NAD metabolism in Acinetobacter pittii D499
Subsystem of AGORA2 Acinetobacter pittii D499, a genome-scale metabolic model of Acinetobacter pittii D499, version 2.01. It holds 23 reactions and 31 genes.

1. L-aspartate oxidase (ASPO1), EC 1.4.3.16
   L-aspartate + H2O + O2 => Hydrogen peroxide + Ammonium + Oxaloacetate  (cytosol)
   Genes: KOO_RS0105605 or WP_016802641.1
   MetaNetX MNXR81763

2. L-aspartate oxidase (ASPO2), EC 1.4.3.16
   L-aspartate + NAD+ => 2 H+ + Iminoaspartate + NADH  (cytosol)
   Genes: WP_005803009.1
   MetaNetX MNXR68417

3. quinolinate synthase (QULNS), EC 4.1.99.-
   Dihydroxyacetone phosphate + Iminoaspartate => 2 H2O + phosphate + quinolinate(2-)  (cytosol)
   Genes: 1086014.3.3118.peg or 1086014.3.3125.peg
   MetaNetX MNXR84092

4. Nicotinate-Nucleotide Diphosphorylase (Carboxylating) (NNDPR), EC 2.4.2.19
   2 H+ + 5-Phospho-alpha-D-ribose 1-diphosphate + quinolinate(2-) => CO2 + Nicotinate D-ribonucleotide + Diphosphate  (cytosol)
   Genes: 1086014.3.3735.peg
   Rhea 12736; KEGG R03348; MetaNetX MNXR101980

5. Nicotinate-Nucleotide Adenylyltransferase (NNATr), EC 2.7.7.1, 2.7.7.18
   ATP + H+ + Nicotinate D-ribonucleotide => Deamino-NAD+ + Diphosphate  (cytosol)
   Genes: 1086014.3.1024_6.peg
   Rhea 22863; KEGG R03005; MetaNetX MNXR101978

6. NAD synthase (nh3) (NADS1), EC 6.3.1.5, 6.3.5.1
   ATP + Deamino-NAD+ + Ammonium => AMP + H+ + NAD+ + Diphosphate  (cytosol)
   Genes: 1086014.3.2948.peg
   Rhea 21191; KEGG R00189; MetaNetX MNXR101897

7. NAD Synthase (Glutamine-Hydrolysing) (NADS2), EC 6.3.5.1
   ATP + Deamino-NAD+ + L-glutamine + H2O => AMP + L-glutamate + H+ + NAD+ + Diphosphate  (cytosol)
   Genes: KOO_RS0115445 or WP_005803843.1
   Rhea 24387; KEGG R00257; MetaNetX MNXR97678

8. Nicotinate-nucleotide dimethylbenzimidazole phosphoribosyltransferase (NNDMBRT), EC 2.4.2.21
   5,6-Dimethylbenzimidazole + Nicotinate D-ribonucleotide => N1-(5-Phospho-alpha-D-ribosyl)-5,6-dimethylbenzimidazole + H+ + Nicotinate  (cytosol)
   Genes: WP_019767827.1 or KOO_RS0110920
   MetaNetX MNXR3837

9. NAPRTase (NAPRT), EC 2.4.2.11
   H+ + Nicotinate + 5-Phospho-alpha-D-ribose 1-diphosphate => Nicotinate D-ribonucleotide + Diphosphate  (cytosol)
   Genes: WP_005078724.1 or WP_019767777.1 or KOO_RS0100900
   MetaNetX MNXR101910

10. Nicotinate D-Ribonucleotide Phosphohydrolase (NT5C), EC 3.1.3.-, 3.1.3.5
   H2O + Nicotinate D-ribonucleotide => Nicotinate D-ribonucleoside + phosphate  (cytosol)
   Genes: KOO_RS0110420
   Rhea 30938; KEGG R03346; MetaNetX MNXR102027

11. nucleotide phosphatase (NP1_r), EC 2.4.2.1
   H+ + Nicotinate + alpha-D-Ribose 1-phosphate <=> Nicotinate D-ribonucleoside + phosphate  (cytosol)
   Genes: KOO_RS0100640
   MetaNetX MNXR3856

12. L-aspartate oxidase (ASPO5), EC 1.4.3.16
   L-aspartate + Fumarate => H+ + Iminoaspartate + Succinate  (cytosol)

13. L-aspartate oxidase (ASPO6), EC 1.4.3.16
   L-aspartate + O2 => Hydrogen peroxide + H+ + Iminoaspartate  (cytosol)
   Genes: 1086014.3.1045.peg
   MetaNetX MNXR81767

14. L-aspartate:nad[c]P+ oxidoreductase (deaminating) (L_ASPR), EC 1.4.1.21
   L-aspartate + NADP+ => 2 H+ + Iminoaspartate + NADPH  (cytosol)
   Genes: WP_005803009.1
   MetaNetX MNXR75066

15. NAD Kinase (NADK), EC 2.7.1.23
   ATP + NAD+ => ADP + H+ + NADP+  (cytosol)
   Genes: KOO_RS0106995 or WP_005073476.1
   Rhea 18632; KEGG R00104; MetaNetX MNXR101882

16. NAD kinase (dTTP) (NADK2), EC 2.7.1.23
   dTTP + NAD+ => dTDP + H+ + NADP+  (cytosol)
   Genes: WP_005073476.1 or KOO_RS0106995
   MetaNetX MNXR94325

17. NADP phosphatase (NADPPPS), EC 3.1.3.-, 3.1.3.1, 3.1.3.2
   H2O + NADP+ => NAD+ + phosphate  (cytosol)
   Genes: WP_019767923.1

18. NAD(P) transhydrogenase (B-specific) (THD1), EC 1.6.1.1
   NAD+ + NADPH <=> NADH + NADP+  (cytosol)
   Genes: KOO_RS0106750 or (KOO_RS0116870 or KOO_RS0116875) or (WP_005079030.1 or KOO_RS0116865)
   MetaNetX MNXR3771

19. nicotinamide-nucleotide adenylyltransferase (NMNAT), EC 2.7.7.1, 2.7.7.18
   ATP + H+ + NMN => NAD+ + Diphosphate  (cytosol)
   Genes: KOO_RS0105500 or WP_005803842.1
   Rhea 21363; KEGG R00137; MetaNetX MNXR95841

20. NMN phosphatase (NMNPH), EC 3.1.3.2
   ADP + H+ + NMN => ATP + N-Ribosylnicotinamide  (cytosol)
   Genes: KOO_RS0119670
   MetaNetX MNXR4644

21. Purine-Nucleoside Phosphorylase (PNP), EC 2.4.2.-, 2.4.2.1
   phosphate + N-Ribosylnicotinamide <=> H+ + Nicotinamide + alpha-D-Ribose 1-phosphate  (cytosol)
   Genes: KOO_RS0100640
   KEGG R02294; MetaNetX MNXR103048

22. Nicotinamide Ribotide (NMN) Synthetase (NMNS), EC 2.4.2.12
   H+ + Nicotinamide + 5-Phospho-alpha-D-ribose 1-diphosphate => NMN + Diphosphate  (cytosol)
   Genes: KOO_RS0109695
   Rhea 16152; KEGG R01271; MetaNetX MNXR101911

23. nicotinamidase (NNAM), EC 3.5.1.19
   H2O + Nicotinamide => Nicotinate + Ammonium  (cytosol)
   Genes: KOO_RS0100625
   MetaNetX MNXR83458